# Cardiolipin Biosynthesis CL(i-13:0/i-15:0/i-19:0/i-20:0) (SMP0058111, PW059036)

Organism: Homo sapiens
Category: Metabolite Pathway / Disease

## Reactions and transport
1. NADH + Dihydroxyacetone phosphate + Hydrogen Ion => NAD + Glycerol 3-phosphate; enzyme: Glycerol-3-phosphate dehydrogenase [NAD(+)], cytoplasmic (GPD1)
2. Isotridecanoyl-CoA + Glycerol 3-phosphate => Coenzyme A + LPA(i-13:0/0:0); enzyme: Glycerol-3-phosphate acyltransferase 1, mitochondrial (GPAM)
3. LPA(i-13:0/0:0) + Isopentadecanoyl-CoA => Coenzyme A + PA(i-13:0/i-15:0); enzyme: 1-acyl-sn-glycerol-3-phosphate acyltransferase epsilon (AGPAT5)
4. PA(i-13:0/i-15:0) + Cytidine triphosphate => CDP-DG(i-13:0/i-15:0) + Pyrophosphate; enzyme: Phosphatidate cytidylyltransferase 2 (CDS2); EC 2.7.7.41
5. CDP-DG(i-13:0/i-15:0) + Glycerol 3-phosphate => Cytidine monophosphate + PGP(i-13:0/i-15:0); enzyme: CDP-diacylglycerol--glycerol-3-phosphate 3-phosphatidyltransferase, mitochondrial (PGS1); EC 2.7.8.5
6. Water + PGP(i-13:0/i-15:0) => PG(i-13:0/i-15:0) + Phosphate; enzyme: Phosphatidylglycerophosphatase and protein-tyrosine phosphatase 1 (PTPMT1)
7. PG(i-13:0/i-15:0) + CDP-DG(i-19:0/i-20:0) => Cytidine monophosphate + CL(i-13:0/i-15:0/i-19:0/i-20:0); enzyme: Cardiolipin synthase (CRLS1)

## Linked pathways
Glycolysis via Dihydroxyacetone phosphate

## Proteins
Phosphatidate cytidylyltransferase 2 (CDS2, O95674); Cardiolipin synthase (CRLS1, Q9UJA2); CDP-diacylglycerol--glycerol-3-phosphate 3-phosphatidyltransferase, mitochondrial (PGS1, Q32NB8); Glycerol-3-phosphate acyltransferase 1, mitochondrial (GPAM, Q9HCL2); Glycerol-3-phosphate dehydrogenase [NAD(+)], cytoplasmic (GPD1, P21695); Phosphatidylglycerophosphatase and protein-tyrosine phosphatase 1 (PTPMT1, Q8WUK0); 1-acyl-sn-glycerol-3-phosphate acyltransferase epsilon (AGPAT5, Q9NUQ2)

## Metabolites
CDP-DG(i-13:0/i-15:0); CDP-DG(i-19:0/i-20:0); CL(i-13:0/i-15:0/i-19:0/i-20:0); Coenzyme A; Cytidine monophosphate; Cytidine triphosphate; Dihydroxyacetone phosphate; Glycerol 3-phosphate; Hydrogen Ion; Isopentadecanoyl-CoA; Isotridecanoyl-CoA; LPA(i-13:0/0:0); NAD; NADH; PA(i-13:0/i-15:0); PG(i-13:0/i-15:0); PGP(i-13:0/i-15:0); Phosphate; Pyrophosphate; Water

## Summary
Cardiolipin (CL) is an important component of the inner mitochondrial membrane where it constitutes about 20% of the total lipid composition. It is essential for the optimal function of numerous enzymes that are involved in mitochondrial energy metabolism. (Wikipedia) Cardiolipin biosynthesis occurs mainly in the mitochondria, but there also exists an alternative synthesis route for CDP-diacylglycerol that takes place in the endoplasmic reticulum. This second route may supplement this pathway. All membrane-localized enzymes are coloured dark green in the image. First, dihydroxyacetone phosphate (or glycerone phosphate) from glycolysis is used by the cytosolic enzyme glycerol-3-phosphate dehydrogenase [NAD(+)] to synthesize sn-glycerol 3-phosphate. Second, the mitochondrial outer membrane enzyme glycerol-3-phosphate acyltransferase esterifies an acyl-group to the sn-1 position of sn-glycerol 3-phosphate to form 1-acyl-sn-glycerol 3-phosphate (lysophosphatidic acid or LPA). Third, the enzyme 1-acyl-sn-glycerol-3-phosphate acyltransferase converts LPA into phosphatidic acid (PA or 1,2-diacyl-sn-glycerol 3-phosphate) by esterifying an acyl-group to the sn-2 position of the glycerol backbone. PA is then transferred to the inner mitochondrial membrane to continue cardiolipin synthesis. Fourth, magnesium-dependent phosphatidate cytidylyltransferase catalyzes the conversion of PA into CDP-diacylglycerol. Fifth, CDP-diacylglycerol--glycerol-3-phosphate 3-phosphatidyltransferase synthesizes phosphatidylglycerophosphate (PGP). Sixth, phosphatidylglycerophosphatase and protein-tyrosine phosphatase dephosphorylates PGP to form phosphatidylglycerol (PG). Last, cardiolipin synthase catalyzes the synthesis of cardiolipin by transferring a phosphatidyl group from a second CDP-diacylglycerol to PG. It requires a divalent metal cation cofactor. Newly synthesized cardiolipins undergo remodeling, a process carried out by the enzyme tafazzin. A mutated tafazzin gene disrupts this post-synthetic remodeling and causes Barth syndrome (BTHS), an X-linked human disease (PMID: 16973164). BTHS patients seem to lack acyl specificity and consequently, many potential cardiolipin species can exist (PMID: 16226238).

## References
PMID 16678169, PMID 21173190, PMID 22409430, PMID 18238778, PMID 16460752, PMID 24549054, PMID 7772607, PMID 14702039, PMID 17974005